AGORA2 Lactobacillus paracasei CRF28: Reactions with no subsystem
Organism: Lactobacillus paracasei CRF28
1 reaction.

1. bio1
   0.0030965 10-Formyltetrahydrofolate + 0.0030965 2-Demethylmenaquinone 8 + 0.0030965 5-Methyltetrahydrofolate + 0.0030965 acyl carrier protein + 0.025011 Peptidoglycan polymer (n subunits) + 0.0030965 Adenosylcobalamin + 0.42793 L-alanine + 0.0030965 S-Adenosyl-L-methionine + 0.2467 L-arginine + 0.20083 L-asparagine + 0.20083 L-aspartate + 40.1102 ATP + 0.0030965 calcium(2+) + 0.0030965 Chloride + 0.010648 cardiolipin (tetraoctadecanoyl, n-C18:0) + 0.010648 cardiolipin (14-methyl-hexadecanoyl, anteiso-C17) + 0.010648 cardiolipin (15-methyl-hexadecanoyl, iso-C17) + 0.0030965 CoA + 0.0030965 Co2+ + 0.084104 CTP + 0.0030965 Cu2+ + 0.076147 L-cysteine + 0.017207 dATP + 0.014836 dCTP + 0.014836 dGTP + DNA replication + 0.017207 dTTP + 0.0030965 FAD + 0.0030965 Fe2+ + 0.0030965 Fe3+ + 0.21909 L-glutamine + 0.21909 L-glutamate + 0.50987 Glycine + 0.001806 glycerol teichoic acid (n=45), linked, unsubstituted + 0.001806 glycerol teichoic acid (n=45), linked, D-ala substituted + 0.001806 glycerol teichoic acid (n=45), linked, glucose substituted + 0.0030965 Reduced glutathione + 0.13541 GTP + 35.5403 H2O + 0.079264 L-histidine + 0.2418 L-isoleucine + 0.0030965 potassium + 0.37539 L-leucine + 0.28544 L-lysine + 0.1278 L-methionine + 0.0030965 magnesium + 0.0030965 Mn2+ + 0.0030965 Menaquinone 8 + 0.0030965 NAD+ + 0.0030965 NADP+ + 0.010648 phosphatidylethanolamine (dioctadecanoyl, n-C18:0) + 0.010648 Phosphatidylethanolamine (14-methyl-hexadecanoyl, anteiso-C17) + 0.010648 Phosphatidylethanolamine (15-methyl-hexadecanoyl, iso-C17) + 0.010648 Phosphatidylglycerol (dioctadecanoyl, n-C18:0) + 0.010648 Phosphatidylglycerol (14-methyl-hexadecanoyl, anteiso-C17) + 0.010648 Phosphatidylglycerol (15-methyl-hexadecanoyl, iso-C17) + 0.15452 L-phenylalanine + 0.0030965 Protoheme + 0.18435 L-proline + Protein biosynthesis + 0.0030965 Putrescine + 0.0030965 Pyridoxal 5-phosphate + 0.0030965 Ubiquinone-8 + 0.0030965 Riboflavin + RNA transcription + 0.17946 L-serine + 0.0030965 Siroheme + 0.0030965 sulfate + 0.0030965 Spermidine + 0.001885 minor teichoic acid (acetylgalactosamine glucose phosphate, n=30) + 0.0030965 5,6,7,8-Tetrahydrofolate + 0.0030965 Thiamine diphosphate + 0.21107 L-threonine + 0.047202 L-tryptophan + 0.12068 L-tyrosine + 0.025011 Undecaprenyl diphosphate + 0.090832 UTP + 0.35223 L-valine + 0.0030965 Zinc -> 0.025011 Peptidoglycan polymer (n-1 subunits) + 40 ADP + 0.0030965 apoprotein + Produced biomass + 0.0030965 Cobinamide + 0.0030965 5,6-Dimethylbenzimidazole + 40 H+ + 39.9969 phosphate + 0.4846 Diphosphate  (cytoplasm)